Pathway: Sulfur metabolism - Xanthomonas citri pv. citri UI7
KEGG pathway xcu00920
Organism: Xanthomonas citri pv. citri UI7 (Prokaryotes > Bacteria > other Gammaproteobacteria > Xanthomonas)
Projected from a reference pathway through KEGG orthologs, so not all of it need apply to this organism.
Class: Metabolism > Energy metabolism

Assimilatory sulfate reduction, sulfate => H2S (module M00176, complete in this genome):
Step 1: Sulfate <=> Adenylyl sulfate. ATP + Sulfate <=> Diphosphate + Adenylyl sulfate (R00529, EC 2.7.7.4). Catalysed by bifunctional enzyme CysN/CysC: J159_03488; sulfate adenylyltransferase subunit 2: J159_03489.
Step 2: Adenylyl sulfate => 3'-Phosphoadenylyl sulfate. ATP + Adenylyl sulfate <=> ADP + 3'-Phosphoadenylyl sulfate (R00509, EC 2.7.1.25). Catalysed by bifunctional enzyme CysN/CysC: J159_03488.
Step 3: 3'-Phosphoadenylyl sulfate => Sulfite. Thioredoxin + 3'-Phosphoadenylyl sulfate <=> Thioredoxin disulfide + Sulfite + Adenosine 3',5'-bisphosphate (R02021, EC 1.8.4.8). Catalysed by phosphoadenosine phosphosulfate reductase: J159_03492.
Step 4: Sulfite <=> Hydrogen sulfide. Hydrogen sulfide + 3 NADP+ + 3 H2O <=> Sulfite + 3 NADPH + 3 H+ (R00858, EC 1.8.1.2). Catalysed by sulfite reductase (NADPH) flavoprotein alpha-component: J159_03490, J159_03108, J159_04163; sulfite reductase (NADPH) hemoprotein beta-component: J159_03491.

Further reactions:
  3-(Methylthio)propanoyl-CoA => 3-(Methylthio)acryloyl-CoA. 3-(Methylthio)propanoyl-CoA + Acceptor <=> 3-(Methylthio)acryloyl-CoA + Reduced acceptor (R11130, EC 1.3.99.41). Catalysed by 3-(methylsulfanyl)propanoyl-CoA dehydrogenase: J159_02729.
  O-Acetyl-L-serine + Hydrogen sulfide => L-Cysteine. O-Acetyl-L-serine + Hydrogen sulfide <=> L-Cysteine + Acetate (R00897, EC 2.5.1.47). Catalysed by cysteine synthase: J159_03500, J159_03785.
  3'-Phosphoadenylyl sulfate => Adenylyl sulfate. 3'-Phosphoadenylyl sulfate + H2O <=> Adenylyl sulfate + Orthophosphate (R00508, EC 3.1.3.7). Catalysed by 3'(2'), 5'-bisphosphate nucleotidase: J159_03227.
  O-Succinyl-L-homoserine + Hydrogen sulfide => Succinate + L-Homocysteine. O-Succinyl-L-homoserine + Hydrogen sulfide <=> L-Homocysteine + Succinate (R01288, EC 2.5.1.48). Catalysed by cystathionine gamma-synthase: J159_03200.
  Thiosulfate => Sulfite. Thiosulfate + Cyanide ion <=> Sulfite + Thiocyanate (R01931, EC 2.8.1.1). Catalysed by thiosulfate/3-mercaptopyruvate sulfurtransferase: J159_01735.
  L-Homoserine => O-Succinyl-L-homoserine. Succinyl-CoA + L-Homoserine <=> CoA + O-Succinyl-L-homoserine (R01777, EC 2.3.1.46). Catalysed by homoserine O-acetyltransferase/O-succinyltransferase: J159_02493, J159_03201.
  Alkanesulfonate => Sulfite. Alkanesulfonate + Reduced FMN + Oxygen <=> Aldehyde + FMN + Sulfite + H2O (R07210, EC 1.14.14.5). Catalysed by FMN reductase: J159_00975, J159_00450; alkanesulfonate monooxygenase: J159_00974.
  Methanesulfonic acid => Sulfite. Methanesulfonic acid + Reduced FMN + Oxygen <=> FMN + Sulfite + H2O + Formaldehyde (R10206, EC 1.14.14.34, 1.14.14.5). Catalysed by FMN reductase: J159_00975, J159_00450; alkanesulfonate monooxygenase: J159_00974.

Other genes on the map:
  J159_01140: sulfate/thiosulfate-binding protein [K23163]
  J159_01141: sulfate ABC transporter, permease protein CysT [K02046]
  J159_01142: sulfate ABC transporter, permease protein CysW [K02047]
  J159_01143: sulfate ABC transporter, ATP-binding protein [K02045; EC 7.3.2.3]
  J159_00973: ABC transporter, substrate-binding protein, aliphatic sulfonates family [K15553]
  J159_03357: ABC transporter, substrate-binding protein, aliphatic sulfonates family [K15553]
  J159_00953: ABC-type nitrate/sulfonate/bicarbonate transport systems, periplasmic component [K15553]
  J159_00972: ABC-type nitrate/sulfonate/bicarbonate transport system, permease component [K15554]
  J159_03356: ABC-type nitrate/sulfonate/bicarbonate transport system, permease component [K15554]
  J159_00951: ABC-type nitrate/sulfonate/bicarbonate transport system, permease component [K15554]
  J159_00971: ABC-type nitrate/sulfonate/bicarbonate transport system, ATPase component [K15555; EC 7.6.2.14]
  J159_03355: ABC-type nitrate/sulfonate/bicarbonate transport system, ATPase component [K15555; EC 7.6.2.14]
  J159_00952: ABC-type nitrate/sulfonate/bicarbonate transport system, ATPase component [K15555; EC 7.6.2.14]

Modules complete in this genome:
  Assimilatory sulfate reduction, sulfate => H2S (M00176)
